Path2Models BMID000000142584: Purine metabolism
Organism: Raoultella ornithinolytica B6
100 reactions and 87 genes.
The model assigns no subsystems; reactions are grouped by the KEGG pathway of their KEGG reaction, so a group may be only a fragment of its pathway. Arrows are two-way because the pipeline did not curate directions.

- pyruvate + ATP <-> H(+) + ADP + phosphoenolpyruvate in the intracellular. ATP:pyruvate 2-O-phosphotransferase (EC 2.7.1.40), encoded by RORB6_02920 or RORB6_04220 or RORB6_00330 or RORB6_04140. KEGG R00200.
- H(+) + pyruvate + GTP <-> H(+) + GDP(2-) + phosphoenolpyruvate in the intracellular. GTP:pyruvate 2-O-phosphotransferase (EC 2.7.1.40), encoded by RORB6_02920 or RORB6_04220 or RORB6_00330. KEGG R00430.
- thioredoxin + GDP(2-) <-> thioredoxin disulfide + H2O + dGDP in the intracellular. 2'-Deoxyguanosine 5'-diphosphate:oxidized-thioredoxin 2'-oxidoreductase (EC 1.17.4.1), encoded by RORB6_01295 or RORB6_01300 or RORB6_24175 or RORB6_24180. KEGG R02019.
- dGDP + ADP <-> ATP + dGMP(2-) in the intracellular. ATP:dGMP phosphotransferase (EC 2.7.4.12, 2.7.4.8), encoded by RORB6_19310. KEGG R02090.
- H2O + dGMP(2-) <-> 2'-deoxyguanosine + phosphate in the intracellular. 2'-Deoxyguanosine 5'-monophosphate phosphohydrolase (EC 3.1.3.2, 3.1.3.31, 3.1.3.5, 3.1.3.6, 3.6.1.11), encoded by RORB6_01110 or RORB6_12920 or RORB6_15325 or RORB6_15870 or RORB6_23775. KEGG R01968.
- guanine + 2-deoxy-alpha-D-ribose 1-phosphate(2-) <-> 2'-deoxyguanosine + phosphate in the intracellular. Deoxyguanosine:orthophosphate ribosyltransferase (EC 2.4.2.1, 2.4.2.4), encoded by RORB6_15280. KEGG R01969.
- H2O + dGTP(3-) <-> H(+) + triphosphate(4-) + 2'-deoxyguanosine in the intracellular. dGTP triphosphohydrolase (EC 3.1.5.1), encoded by RORB6_14300. KEGG R01856.
- H(+) + dGMP(2-) + ADP <-> ATP + 2'-deoxyguanosine in the intracellular. ATP:deoxyguanosine 5'-phosphotransferase (EC 2.7.1.113, 2.7.1.74), encoded by RORB6_01110 or RORB6_12920 or RORB6_15325 or RORB6_15870 or RORB6_23775. KEGG R01967.
- H2O + dGTP(3-) <-> H(+) + diphosphate(3-) + dGMP(2-) in the intracellular. 2'-Deoxyguanosine 5'-triphosphate diphosphohydrolase (EC 3.5.4.25, 3.6.1.-, 3.6.1.19, 3.6.1.23, 3.6.1.55, 3.6.1.56), encoded by RORB6_22550. KEGG R01855.
- H2O + L-glutamine zwitterion + 5-phosphoribosyl diphosphate <-> diphosphate(3-) + 5-phosphonato-D-ribosylaminium(1-) + L-glutamate in the intracellular. 5-phosphoribosylamine:diphosphate phospho-alpha-D-ribosyltransferase (glutamate-amidating) (EC 2.4.2.14), encoded by RORB6_00995. KEGG R01072.
- H2O + 5'-xanthylate(2-) + ATP + L-glutamine zwitterion <-> 2 H(+) + diphosphate(3-) + GMP(3-) + AMP + L-glutamate in the intracellular. Xanthosine-5'-phosphate:L-glutamine amido-ligase (AMP-forming) (EC 6.3.4.1, 6.3.5.2), encoded by RORB6_00390 or RORB6_00650 or RORB6_06435. KEGG R01231.
- H2O + ATP + L-glutamine zwitterion + N(2)-formyl-N(1)-(5-phospho-D-ribosyl)glycinamide(2-) <-> H(+) + 2-(Formamido)-N1-(5-prime-phosphoribosyl)acetamidine + ADP + L-glutamate + phosphate in the intracellular. 5'-Phosphoribosylformylglycinamide:L-glutamine amido-ligase (ADP-forming) (EC 6.3.5.3), encoded by RORB6_00150. KEGG R04463.
- H(+) + ATP + 2-(Formamido)-N1-(5-prime-phosphoribosyl)acetamidine <-> H(+) + 5-amino-1-(5-phosphonato-D-ribosyl)imidazol-3-ium + ADP + phosphate in the intracellular. 2-(Formamido)-N1-(5-phosphoribosyl)acetamidine cyclo-ligase (ADP-forming) (EC 6.3.3.1), encoded by RORB6_00440. KEGG R04208.
- 2 H(+) + 5-carboxylatoamino-1-(5-O-phosphonato-D-ribosyl)imidazole(3-) + ADP + phosphate <-> ATP + 5-amino-1-(5-phosphonato-D-ribosyl)imidazol-3-ium + bicarbonate in the intracellular. 5-amino-1-(5-phospho-D-ribosyl)imidazole:carbon-dioxide ligase (ADP-forming) (EC 6.3.4.18), encoded by RORB6_12810. KEGG R07404.
- 2 H(+) + GMP(3-) + NADPH <-> IMP(2-) + NH4(+) + NADP(+) in the intracellular. inosine-5'-phosphate:NADP+ oxidoreductase (aminating) (EC 1.6.6.8, 1.7.1.7), encoded by RORB6_14705. KEGG R01134.
- H(+) + IMP(2-) + L-aspartate(1-) + GTP <-> 2 H(+) + GDP(2-) + N(6)-(1,2-dicarboxylatoethyl)-AMP(4-) + phosphate in the intracellular. IMP:L-aspartate ligase (GDP-forming) (EC 6.3.4.4), encoded by RORB6_16695. KEGG R01135.
- AMP + fumarate(2-) <-> N(6)-(1,2-dicarboxylatoethyl)-AMP(4-) in the intracellular. N6-(1,2-dicarboxyethyl)AMP AMP-lyase (fumarate-forming) (EC 4.3.2.2), encoded by RORB6_08950. KEGG R01083.
- H(+) + GMP(3-) + ATP <-> GDP(2-) + ADP in the intracellular. ATP:GMP phosphotransferase (EC 2.7.4.8), encoded by RORB6_19310. KEGG R00332.
- A 3'-phosphopolynucleotide + phosphate <-> GDP(2-) + A 3'-phosphopolynucleotide in the intracellular. polyribonucleotide:phosphate guanylyltransferase (EC 2.7.7.8), encoded by RORB6_21540. KEGG R00439.
- A 3'-phosphopolynucleotide + phosphate <-> A 3'-phosphopolynucleotide + ADP in the intracellular. polyribonucleotide:phosphate adenylyltransferase (EC 2.7.7.8), encoded by RORB6_21540. KEGG R00437.
- ATP + A 3'-phosphopolynucleotide <-> diphosphate(3-) + A 3'-phosphopolynucleotide in the intracellular. ATP:polynucleotide adenylyltransferase (EC 2.7.7.19, 2.7.7.48, 2.7.7.6), encoded by RORB6_17595 or RORB6_17600 or RORB6_19305 or RORB6_20965. KEGG R00435.
- A 3'-phosphopolynucleotide + GTP <-> diphosphate(3-) + A 3'-phosphopolynucleotide in the intracellular. GTP:RNA guanylyltransferase (DNA-directed) (EC 2.7.7.48, 2.7.7.6), encoded by RORB6_17595 or RORB6_17600 or RORB6_19305 or RORB6_20965. KEGG R00441.
- ATP <-> diphosphate(3-) + 3',5'-cyclic AMP(1-) in the intracellular. ATP diphosphate-lyase (cyclizing; 3',5'-cyclic-AMP-forming) (EC 4.6.1.1), encoded by RORB6_17865. KEGG R00089.
- diphosphate(3-) + DNA <-> dATP + DNA in the intracellular. Deoxyadenosine 5'-triphosphate:DNA deoxynucleotidyltransferase (DNA-directed) (EC 2.7.7.7), encoded by RORB6_02970 or RORB6_09175 or RORB6_10220 or RORB6_11705 or RORB6_12965 or RORB6_14060 or RORB6_14190 or RORB6_15335 or RORB6_16245 or RORB6_18475 or RORB6_18740. KEGG R00375.
- thioredoxin + ATP <-> thioredoxin disulfide + H2O + dATP in the intracellular. 2'-Deoxyadenosine 5'-triphosphate:oxydized-thioredoxin 2'-oxidoreductase (EC 1.17.4.2), encoded by RORB6_16345. KEGG R02014.
- ATP + dADP <-> dATP + ADP in the intracellular. ATP:dADP phosphotransferase (EC 2.7.4.6), encoded by RORB6_00330 or RORB6_02920 or RORB6_04220. KEGG R01137.
- pyruvate + dATP <-> H(+) + dADP + phosphoenolpyruvate in the intracellular. dATP:pyruvate 2-O-phosphotransferase (EC 2.7.1.40), encoded by RORB6_02920 or RORB6_04220 or RORB6_00330. KEGG R01138.
- thioredoxin + ADP <-> thioredoxin disulfide + H2O + dADP in the intracellular. 2'-Deoxyadenosine 5'-diphosphate:oxidized-thioredoxin 2'-oxidoreductase (EC 1.17.4.1), encoded by RORB6_01295 or RORB6_01300 or RORB6_24175 or RORB6_24180. KEGG R02017.
- dADP + ADP <-> ATP + dAMP in the intracellular. ATP:dAMP phosphotransferase (EC 2.7.4.11, 2.7.4.3), encoded by RORB6_12945. KEGG R01547.
- H2O + dAMP <-> 2'-deoxyadenosine + phosphate in the intracellular. 2'-Deoxyadenosine 5'-monophosphate phosphohydrolase (EC 3.1.3.5), encoded by RORB6_01110 or RORB6_12920 or RORB6_15325 or RORB6_15870 or RORB6_23775. KEGG R02088.
- H(+) + H2O + 2'-deoxyadenosine <-> NH4(+) + 2'-deoxyinosine in the intracellular. Deoxyadenosine aminohydrolase (EC 3.5.4.17, 3.5.4.4), encoded by RORB6_05140. KEGG R02556.
- hypoxanthine + 2-deoxy-alpha-D-ribose 1-phosphate(2-) <-> phosphate + 2'-deoxyinosine in the intracellular. Deoxyinosine:orthophosphate ribosyltransferase (EC 2.4.2.1, 2.4.2.4), encoded by RORB6_15280. KEGG R02748.
- 2 H(+) + H2O + allantoate <-> CO(2) + NH4(+) + (S)-2-ureidoglycine in the intracellular. allantoate amidinohydrolase (decarboxylating) (EC 3.5.3.9), encoded by RORB6_09635. KEGG R02423.
- 2 H(+) + urea + H2O <-> CO(2) + 2 NH4(+) in the intracellular. Urea amidohydrolase (EC 3.5.1.5), encoded by RORB6_21965 or RORB6_21970 or RORB6_21980. KEGG R00131.
- 2 H(+) + carbamoyl phosphate(2-) + ADP <-> CO(2) + NH4(+) + ATP in the intracellular. ATP:carbamate phosphotransferase (EC 2.7.2.2), encoded by RORB6_04805 or RORB6_12645 or RORB6_16200. KEGG R00150.
- H(+) + 5-hydroxy-2-oxo-4-ureido-2,5-dihydro-1H-imidazole-5-carboxylate <-> CO(2) + Allantoin in the intracellular. 2-oxo-4-hydroxy-4-carboxy-5-ureidoimidazoline decarboxylase (EC 4.1.1.-, 4.1.1.n1), encoded by RORB6_09720. KEGG R06604, R06605.
- H2O + Allantoin <-> H(+) + allantoate in the intracellular. Allantoin amidohydrolase (EC 3.5.2.5), encoded by RORB6_09690. KEGG R02424, R02425.
- Allantoin <-> Allantoin in the intracellular. (S)(+)-Allantoin racemase (EC 5.1.99.3), encoded by RORB6_09695. KEGG R03925.
- H(+) + H2O + adenosine <-> NH4(+) + inosine in the intracellular. Adenosine aminohydrolase (EC 3.5.4.4), encoded by RORB6_05140. KEGG R01560.
- H(+) + IMP(2-) + ADP <-> ATP + inosine in the intracellular. ATP:inosine 5'-phosphotransferase (EC 2.7.1.73), encoded by RORB6_12935. KEGG R01131.
- inosine + phosphate <-> IMP(2-) + H2O in the intracellular. Inosine 5'-monophosphate phosphohydrolase (EC 3.1.3.1, 3.1.3.31, 3.1.3.5), encoded by RORB6_01110 or RORB6_12920 or RORB6_15325 or RORB6_15870 or RORB6_23775. KEGG R01126.
- H(+) + NADH(2-) + 5'-xanthylate(2-) <-> IMP(2-) + H2O + NAD(+) in the intracellular. IMP:NAD+ oxidoreductase (EC 1.1.1.205), encoded by RORB6_00385. KEGG R01130.
- hypoxanthine + 5-phosphoribosyl diphosphate <-> diphosphate(3-) + IMP(2-) in the intracellular. IMP:diphosphate phospho-D-ribosyltransferase (EC 2.4.2.8), encoded by RORB6_14530. KEGG R01132.
- H2O + ITP(3-) <-> H(+) + diphosphate(3-) + IMP(2-) in the intracellular. Inosine 5'-triphosphate pyrophosphohydrolase (EC 3.6.1.-, 3.6.1.19, 3.6.1.8), encoded by RORB6_23665 or RORB6_22550. KEGG R00720.
- IMP(2-) + H2O <-> 5-formamido-1-(5-phospho-D-ribosyl)imidazole-4-carboxamide(2-) in the intracellular. IMP 1,2-hydrolase (decyclizing) (EC 2.1.2.3, 3.5.4.10), encoded by RORB6_17500. KEGG R01127.
- 10-formyltetrahydrofolate(2-) + 5-amino-1-(5-phospho-D-ribosyl)imidazole-4-carboxamide(2-) <-> 5-formamido-1-(5-phospho-D-ribosyl)imidazole-4-carboxamide(2-) + (6S)-5,6,7,8-tetrahydrofolate in the intracellular. 10-Formyltetrahydrofolate:5'-phosphoribosyl-5-amino-4-imidazolecarboxamide formyltransferase (EC 2.1.2.3), encoded by RORB6_17500 or RORB6_00435 or RORB6_02945. KEGG R04560.
- ATP + 5-amino-1-(5-phospho-D-ribosyl)imidazole-4-carboxamide(2-) + formate <-> 5-formamido-1-(5-phospho-D-ribosyl)imidazole-4-carboxamide(2-) + ADP + phosphate in the intracellular. 5-formaminoimidazole-4-carboxamide-1-beta-D-ribofuranosyl 5'-monophosphate synthetase (EC 6.3.4.-), encoded by RORB6_17500. KEGG R06975.
- H(+) + N(2)-formyl-N(1)-(5-phospho-D-ribosyl)glycinamide(2-) + (6S)-5,6,7,8-tetrahydrofolate <-> 10-formyltetrahydrofolate(2-) + N(1)-(5-phospho-D-ribosyl)glycinamide(1-) in the intracellular. 10-Formyltetrahydrofolate:5'-phosphoribosylglycinamide formyltransferase (EC 2.1.2.2), encoded by RORB6_00435 or RORB6_02945 or RORB6_17500. KEGG R04325.
- H(+) + N(1)-(5-phospho-D-ribosyl)glycinamide(1-) + ADP + phosphate <-> glycine + ATP + 5-phosphonato-D-ribosylaminium(1-) in the intracellular. 5-Phospho-D-ribosylamine:glycine ligase (ADP-forming) (EC 6.3.4.13), encoded by RORB6_17505. KEGG R04144.
- hypoxanthine + D-ribose 5-phosphate <-> IMP(2-) + H2O in the intracellular. 5'-Inosinate phosphoribohydrolase (EC 3.2.2.12), encoded by RORB6_14530. KEGG R01128.
- adenine + 5-phosphoribosyl diphosphate <-> diphosphate(3-) + AMP in the intracellular. AMP:diphosphate phospho-D-ribosyltransferase (EC 2.4.2.7, 2.4.2.8), encoded by RORB6_12970. KEGG R00190.
- 2 H(+) + diphosphate(3-) + GMP(3-) + AMP <-> NH4(+) + 5'-xanthylate(2-) + ATP in the intracellular. Xanthosine-5'-phosphate:ammonia ligase (AMP-forming) (EC 6.3.4.1, 6.3.5.2), encoded by RORB6_00390 or RORB6_00650 or RORB6_06435. KEGG R01230.
- H(+) + adenine + H2O <-> NH4(+) + hypoxanthine in the intracellular. Adenine aminohydrolase (EC 3.5.4.2), encoded by RORB6_01755. KEGG R01244.
- hypoxanthine + alpha-D-ribose 1-phosphate(2-) <-> inosine + phosphate in the intracellular. inosine:phosphate alpha-D-ribosyltransferase (EC 2.4.2.1, 2.4.2.15, 2.4.2.44), encoded by RORB6_15280. KEGG R01863.
- 9H-xanthine + 5-phosphoribosyl diphosphate <-> diphosphate(3-) + 5'-xanthylate(2-) in the intracellular. XMP:pyrophosphate phosphoribosyltransferase (EC 2.4.2.22, 2.4.2.8), encoded by RORB6_14530 or RORB6_13955. KEGG R02142.
- guanine + 5-phosphoribosyl diphosphate <-> diphosphate(3-) + GMP(3-) in the intracellular. GMP:diphosphate 5-phospho-alpha-D-ribosyltransferase (EC 2.4.2.22, 2.4.2.7, 2.4.2.8), encoded by RORB6_14530 or RORB6_13955 or RORB6_12970. KEGG R01229.
- guanosine + phosphate <-> GMP(3-) + H2O in the intracellular. Guanosine 5'-monophosphate phosphohydrolase (EC 3.1.3.1, 3.1.3.2, 3.1.3.25, 3.1.3.31, 3.1.3.5, 3.1.3.6, 3.6.1.11), encoded by RORB6_01110 or RORB6_12920 or RORB6_15325 or RORB6_15870 or RORB6_23775. KEGG R01227.
- H(+) + GMP(3-) + ADP <-> ATP + guanosine in the intracellular. ATP:guanosine 5'-phosphotransferase (EC 2.7.1.73), encoded by RORB6_12935. KEGG R01228.
- guanine + alpha-D-ribose 1-phosphate(2-) <-> guanosine + phosphate in the intracellular. guanosine:phosphate alpha-D-ribosyltransferase (EC 2.4.2.1, 2.4.2.15), encoded by RORB6_15280. KEGG R02147.
- H2O + GTP <-> H(+) + diphosphate(3-) + GMP(3-) in the intracellular. GTP diphosphohydrolase (diphosphate-forming) (EC 3.5.4.25, 3.6.1.19, 3.6.1.55, 3.6.1.8, 3.6.1.9), encoded by RORB6_23665 or RORB6_22550. KEGG R00426.
- diphosphate(3-) + DNA <-> dGTP(3-) + DNA in the intracellular. Deoxyguanosine 5'-triphosphate:DNA deoxynucleotidyltransferase (DNA-directed) (EC 2.7.7.7), encoded by RORB6_02970 or RORB6_09175 or RORB6_10220 or RORB6_11705 or RORB6_12965 or RORB6_14060 or RORB6_14190 or RORB6_15335 or RORB6_16245 or RORB6_18475 or RORB6_18740. KEGG R00376.
- H(+) + ATP + dGDP <-> dGTP(3-) + ADP in the intracellular. ATP:dGDP phosphotransferase (EC 2.7.4.6), encoded by RORB6_00330 or RORB6_02920 or RORB6_04220. KEGG R01857.
- thioredoxin + GTP <-> thioredoxin disulfide + H2O + dGTP(3-) in the intracellular. 2'-Deoxyguanosine 5'-triphosphate:oxydized-thioredoxin 2'-oxidoreductase (EC 1.17.4.2), encoded by RORB6_16345. KEGG R02020.
- pyruvate + dGTP(3-) <-> H(+) + dGDP + phosphoenolpyruvate in the intracellular. dGTP:pyruvate 2-O-phosphotransferase (EC 2.7.1.40), encoded by RORB6_02920 or RORB6_04220 or RORB6_00330. KEGG R01858.
- H(+) + ATP + sulfate <-> diphosphate(3-) + adenosine 5'-phosphosulfate in the intracellular. ATP:sulfate adenylyltransferase (EC 2.7.7.4), encoded by RORB6_23735. KEGG R00529.
- H(+) + 3'-phosphoadenosine-5'-phosphosulfate + ADP <-> adenosine 5'-phosphosulfate + ATP in the intracellular. ATP:adenylylsulfate 3'-phosphotransferase (EC 2.7.1.25), encoded by RORB6_23745 or RORB6_16515. KEGG R00509.
- H(+) + diphosphate(3-) + 5'-xanthylate(2-) <-> XTP(3-) + H2O in the intracellular. XTP pyrophosphohydrolase (EC 3.6.1.-, 3.6.1.19), encoded by RORB6_22550. KEGG R02720.
- H2O + ATP <-> H(+) + diphosphate(3-) + AMP in the intracellular. ATP diphosphohydrolase (diphosphate-forming) (EC 3.6.1.8, 6.5.1.1, 6.5.1.3), encoded by RORB6_23665. KEGG R00087.
- dITP + H2O <-> H(+) + diphosphate(3-) + dIMP in the intracellular. 2'-Deoxyinosine-5'-triphosphate pyrophosphohydrolase (EC 3.6.1.-, 3.6.1.19), encoded by RORB6_22550. KEGG R03531.
- diphosphate(3-) + 3',5'-cyclic GMP(1-) <-> GTP in the intracellular. GTP diphosphate-lyase (cyclizing; 3',5'-cyclic-GMP-forming) (EC 4.6.1.1, 4.6.1.2), encoded by RORB6_17865. KEGG R00434.
- 5-phosphoribosyl diphosphate + 5-amino-4-imidazolecarboxyamide <-> diphosphate(3-) + 5-amino-1-(5-phospho-D-ribosyl)imidazole-4-carboxamide(2-) in the intracellular. 1-(5'-Phosphoribosyl)-5-amino-4-imidazolecarboxamide:pyrophosphate phosphoribosyltransferase (EC 2.4.2.7), encoded by RORB6_12970. KEGG R04378.
- (2S)-2-[5-amino-1-(5-O-phosphonato-beta-D-ribosyl)imidazole-4-carboxamido]succinate <-> 5-amino-1-(5-phospho-D-ribosyl)imidazole-4-carboxamide(2-) + fumarate(2-) in the intracellular. 1-(5'-Phosphoribosyl)-5-amino-4-(N-succinocarboxamide)-imidazole AMP-lyase (EC 4.3.2.2), encoded by RORB6_08950. KEGG R04559.
- H2O + 5'-xanthylate(2-) <-> xanthosine + phosphate in the intracellular. Xanthosine 5'-phosphate phosphohydrolase (EC 3.1.3.5), encoded by RORB6_01110 or RORB6_12920 or RORB6_15325 or RORB6_15870 or RORB6_23775. KEGG R02719.
- 9H-xanthine + alpha-D-ribose 1-phosphate(2-) <-> xanthosine + phosphate in the intracellular. Xanthosine:orthophosphate ribosyltransferase (EC 2.4.2.-, 2.4.2.1), encoded by RORB6_15280. KEGG R02297.
- H(+) + NADH(2-) + dioxygen + 7,9-dihydro-1H-purine-2,6,8(3H)-trione <-> 5-hydroxyisouric acid + H2O + NAD(+) in the intracellular. urate,NADH:oxygen oxidoreductase (5-hydroxyisourate forming) (EC 1.14.13.113), encoded by RORB6_09725. KEGG R09514.
- H(+) + 5-hydroxy-2-oxo-4-ureido-2,5-dihydro-1H-imidazole-5-carboxylate <-> 5-hydroxyisouric acid + H2O in the intracellular. 5-hydroxyisourate amidohydrolase (EC 3.5.2.17), encoded by RORB6_09715 or RORB6_24430. KEGG R06601.
- H2O + dioxygen + 7,9-dihydro-1H-purine-2,6,8(3H)-trione <-> 5-hydroxyisouric acid + hydrogen peroxide in the intracellular. Urate:oxygen oxidoreductase (EC 1.7.3.3), encoded by RORB6_09725. KEGG R02106.
- adenine + 2-deoxy-alpha-D-ribose 1-phosphate(2-) <-> 2'-deoxyadenosine + phosphate in the intracellular. Deoxyadenosine:orthophosphate ribosyltransferase (EC 2.4.2.1, 2.4.2.4), encoded by RORB6_15280. KEGG R02557.
- H(+) + dAMP + ADP <-> ATP + 2'-deoxyadenosine in the intracellular. ATP:deoxyadenosine 5'-phosphotransferase (EC 2.7.1.74, 2.7.1.76), encoded by RORB6_01110 or RORB6_12920 or RORB6_15325 or RORB6_15870 or RORB6_23775. KEGG R02089.
- H(+) + GTP + ADP <-> ATP + GDP(2-) in the intracellular. ATP:GDP phosphotransferase (EC 2.7.4.6, 2.7.4.8), encoded by RORB6_00330 or RORB6_02920 or RORB6_04220. KEGG R00330.
- H(+) + AMP + 5-phosphoribosyl diphosphate <-> ATP + D-ribose 5-phosphate in the intracellular. ATP:D-ribose-5-phosphate diphosphotransferase (EC 2.7.6.1), encoded by RORB6_03765. KEGG R01049.
- alpha-D-ribose 1-phosphate(2-) <-> D-ribose 5-phosphate in the intracellular. D-Ribose 1,5-phosphomutase (EC 5.4.2.2, 5.4.2.7), encoded by RORB6_15285 or RORB6_11555. KEGG R01057.
- adenine + D-ribose 5-phosphate <-> AMP + H2O in the intracellular. AMP phosphoribohydrolase (EC 3.2.2.4), encoded by RORB6_02460. KEGG R00182.
- H2O + ADP-D-ribose <-> 2 H(+) + AMP + D-ribose 5-phosphate in the intracellular. ADP-ribose ribophosphohydrolase (EC 3.6.1.-, 3.6.1.13, 3.6.1.21, 3.6.1.53), encoded by RORB6_22075 or RORB6_20590. KEGG R01054.
- H(+) + (2S)-2-[5-amino-1-(5-O-phosphonato-beta-D-ribosyl)imidazole-4-carboxamido]succinate + ADP + phosphate <-> ATP + L-aspartate(1-) + 5-amino-1-(5-phosphonato-D-ribosyl)imidazole-4-carboxylate in the intracellular. 1-(5-Phosphoribosyl)-5-amino-4-carboxyimidazole:L-aspartate ligase (ADP-forming) (EC 6.3.2.6), encoded by RORB6_00505. KEGG R04591.
- 5-amino-1-(5-phosphonato-D-ribosyl)imidazole-4-carboxylate <-> 5-carboxylatoamino-1-(5-O-phosphonato-D-ribosyl)imidazole(3-) in the intracellular. 5-carboxyamino-1-(5-phospho-D-ribosyl)imidazole carboxymutase (EC 5.4.99.18), encoded by RORB6_12805. KEGG R07405.
- ATP + ADP <-> ATP + ADP in the intracellular. ATP:ADP phosphatransferase (EC 2.4.2.12, 2.7.4.6, 3.6.4.10), encoded by RORB6_00330 or RORB6_02920 or RORB6_04220. KEGG R00124.
- AMP + ATP <-> 2 ADP in the intracellular. ATP:AMP phosphotransferase (EC 2.7.4.3), encoded by RORB6_12945. KEGG R00127.
- H(+) + ATP + IDP <-> ITP(3-) + ADP in the intracellular. ATP:IDP phosphotransferase (EC 2.7.4.6), encoded by RORB6_00330. KEGG R00722.
- 2 H(+) + guanosine 3',5'-bis(diphosphate) + phosphate <-> H(+) + guanosine 3'-diphosphate 5'-triphosphate + H2O in the intracellular. guanosine 3'-diphosphate 5'-triphosphate 5'-phosphohydrolase (EC 3.6.1.11, 3.6.1.40), encoded by RORB6_00425 or RORB6_17970. KEGG R03409.
- H(+) + AMP + guanosine 3'-diphosphate 5'-triphosphate <-> ATP + GTP in the intracellular. ATP:GTP 3'-diphosphotransferase (EC 2.7.6.5), encoded by RORB6_23660. KEGG R00429.
- 2 H(+) + 2 ADP <-> P(1),P(4)-bis(5'-adenosyl) tetraphosphate(4-) + H2O in the intracellular. P1,P4-bis(5'-adenosyl)-tetraphosphate nucleotidebisphosphohydrolase (EC 3.6.1.41), encoded by RORB6_14985. KEGG R00125.
- H2O + 2',3'-cyclic GMP <-> H(+) + 3'-GMP in the intracellular. 2',3'-Cyclic GMP 3'-nucleotidohydrolase (EC 3.1.4.16), encoded by RORB6_16520. KEGG R05135.
- H2O + 2',3'-cyclic AMP <-> H(+) + 3'-AMP in the intracellular. 2',3'-Cyclic AMP 3'-nucleotidohydrolase (EC 3.1.4.16), encoded by RORB6_16520. KEGG R03537.
- H2O + ATP <-> H(+) + ADP + phosphate in the intracellular. ATP phosphohydrolase (EC 3.6.3.6), encoded by RORB6_23665. KEGG R00086.
- dIDP + ATP <-> dITP + ADP in the intracellular. ATP:dIDP phosphotransferase (EC 2.7.4.6), encoded by RORB6_00330. KEGG R03530.
- H(+) + AMP + ADP <-> adenosine + ATP in the intracellular. ATP:adenosine 5'-phosphotransferase (EC 2.7.1.20, 2.7.1.74), encoded by RORB6_01110 or RORB6_12920 or RORB6_15325 or RORB6_15870 or RORB6_23775. KEGG R00185.
- adenosine + phosphate <-> AMP + H2O in the intracellular. Adenosine 5'-monophosphate phosphohydrolase (EC 3.1.3.1, 3.1.3.2, 3.1.3.31, 3.1.3.5, 3.1.3.6, 3.6.1.11, 3.6.1.5, 3.6.1.9), encoded by RORB6_01110 or RORB6_12920 or RORB6_15325 or RORB6_15870 or RORB6_23775. KEGG R00183.
- adenosine + phosphate <-> adenine + alpha-D-ribose 1-phosphate(2-) in the intracellular. Adenosine:phosphate alpha-D-ribosyltransferase (EC 2.4.2.1, 2.4.2.28), encoded by RORB6_15280. KEGG R01561.
- H2O + adenosine <-> adenine + beta-D-ribose in the intracellular. Adenosine ribohydrolase (EC 3.2.2.1, 3.2.2.7, 3.2.2.8), encoded by RORB6_15280. KEGG R01245.